One subsystem of ecModel (SysBioChalmers/EnzymeConstrained_humanModels), a genome-scale metabolic model of Homo sapiens: 43 reactions and 20 genes.

1. (arm)
   ATP + mannose => pmet_HMR_4490  (cytosol)
   Genes: HK1 or HK2

2. (No1)
   4.4587e-06 prot_P19367 [extracellular] + pmet_HMR_4490 [cytosol] => ADP [cytosol] + H+ [cytosol] + mannose-6-phosphate [cytosol]
   Genes: HK1

3. (arm)
   mannose-6-phosphate => pmet_HMR_4385  (cytosol)
   Genes: POLR3H or PMM1 or ENSG00000140650

4. (No1)
   pmet_HMR_4385 [cytosol] + 6.3131e-05 prot_Q9Y535 [extracellular] => mannose-1-phosphate [cytosol]
   Genes: POLR3H

5. (arm)
   GDP + H+ + mannose-1-phosphate => pmet_HMR_4386  (cytosol)
   Genes: GMPPA or RNF123 or GMPPB

6. (No1)
   pmet_HMR_4386 [cytosol] + 1.418e-06 prot_Q96IJ6 [extracellular] => GDP-mannose [cytosol] + Pi [cytosol]
   Genes: GMPPA

7. (No1)
   GDP-mannose [cytosol] + 0.00034722 prot_O60547 [extracellular] => GDP-4-dehydro-6-deoxy-D-mannose [cytosol] + H2O [cytosol]
   Genes: GMDS

8. (No1)
   GDP-4-dehydro-6-deoxy-D-mannose [cytosol] + H+ [cytosol] + NADH [cytosol] + 0.00037037 prot_Q13630 [extracellular] => GDP-L-fucose [cytosol] + NAD+ [cytosol]
   Genes: GFUS

9. (No1)
   GDP-L-fucose [cytosol] + PPi [cytosol] + 7.716e-05 prot_O14772 [extracellular] => GTP [cytosol] + H+ [cytosol] + L-fucose-1-phosphate [cytosol]
   Genes: FPGT

10. (reversible) (No1)
   GTP [cytosol] + H+ [cytosol] + L-fucose-1-phosphate [cytosol] + 0.00011111 prot_O14772 [extracellular] => GDP-L-fucose [cytosol] + PPi [cytosol]
   Genes: FPGT

11. (reversible) (No1)
   ADP [cytosol] + H+ [cytosol] + L-fucose-1-phosphate [cytosol] + 0.00073099 prot_Q8N0W3 [extracellular] => 6-deoxy-L-galactose [cytosol] + ATP [cytosol]
   Genes: FCSK

12. (No1)
   6-deoxy-L-galactose [cytosol] + ATP [cytosol] + 0.00073099 prot_Q8N0W3 [extracellular] => ADP [cytosol] + H+ [cytosol] + L-fucose-1-phosphate [cytosol]
   Genes: FCSK

13. (No1)
   GDP-4-dehydro-6-deoxy-D-mannose [cytosol] + H+ [cytosol] + NADPH [cytosol] + 0.00037037 prot_Q13630 [extracellular] => GDP-L-fucose [cytosol] + NADP+ [cytosol]
   Genes: GFUS

14. (No2)
   pmet_HMR_4386 [cytosol] + 2.4155e-07 prot_Q5XPI4 [extracellular] => GDP-mannose [cytosol] + Pi [cytosol]
   Genes: RNF123

15. (No3)
   pmet_HMR_4386 [cytosol] + 1.418e-06 prot_Q9Y5P6 [extracellular] => GDP-mannose [cytosol] + Pi [cytosol]
   Genes: GMPPB

16. (arm)
   GTP + H+ + mannose-1-phosphate => pmet_HMR_4387  (cytosol)
   Genes: GMPPA or GMPPB

17. (No1)
   1.418e-06 prot_Q96IJ6 [extracellular] + pmet_HMR_4387 [cytosol] => GDP-mannose [cytosol] + PPi [cytosol]
   Genes: GMPPA

18. (No2)
   1.418e-06 prot_Q9Y5P6 [extracellular] + pmet_HMR_4387 [cytosol] => GDP-mannose [cytosol] + PPi [cytosol]
   Genes: GMPPB

19. (No2)
   pmet_HMR_4385 [cytosol] + 6.3131e-05 prot_Q92871 [extracellular] => mannose-1-phosphate [cytosol]
   Genes: PMM1

20. (No3)
   pmet_HMR_4385 [cytosol] + 6.3131e-05 prot_O15305 [extracellular] => mannose-1-phosphate [cytosol]
   Genes: ENSG00000140650

21. (reversible) (No1)
   mannose-6-phosphate [cytosol] + 9.2593e-05 prot_P34949 [extracellular] => fructose-6-phosphate [cytosol]
   Genes: MPI

22. (arm)
   ATP + fructose-6-phosphate => pmet_HMR_4297  (cytosol)
   Genes: PFKFB4 or PFKFB2 or PFKFB3

23. (No1)
   pmet_HMR_4297 [cytosol] + 0.0019841 prot_Q16877 [extracellular] => ADP [cytosol] + fructose-2,6-bisphosphate [cytosol] + H+ [cytosol]
   Genes: PFKFB4

24. (arm)
   fructose-2,6-bisphosphate + H2O => pmet_HMR_4706  (cytosol)
   Genes: TIGAR or PFKFB4 or PFKFB2 or PFKFB3

25. (No1)
   pmet_HMR_4706 [cytosol] + 0.0027778 prot_Q9NQ88 [extracellular] => fructose-6-phosphate [cytosol] + Pi [cytosol]
   Genes: TIGAR

26. (No1)
   fructose-6-phosphate [cytosol] + 9.2593e-05 prot_P34949 [extracellular] => mannose-6-phosphate [cytosol]
   Genes: MPI

27. (No2)
   0.00062143 prot_Q16877 [extracellular] + pmet_HMR_4706 [cytosol] => fructose-6-phosphate [cytosol] + Pi [cytosol]
   Genes: PFKFB4

28. (No3)
   0.00062143 prot_O60825 [extracellular] + pmet_HMR_4706 [cytosol] => fructose-6-phosphate [cytosol] + Pi [cytosol]
   Genes: PFKFB2

29. (No4)
   0.00062143 prot_Q16875 [extracellular] + pmet_HMR_4706 [cytosol] => fructose-6-phosphate [cytosol] + Pi [cytosol]
   Genes: PFKFB3

30. (No2)
   pmet_HMR_4297 [cytosol] + 0.0019841 prot_O60825 [extracellular] => ADP [cytosol] + fructose-2,6-bisphosphate [cytosol] + H+ [cytosol]
   Genes: PFKFB2

31. (No3)
   pmet_HMR_4297 [cytosol] + 0.0019841 prot_Q16875 [extracellular] => ADP [cytosol] + fructose-2,6-bisphosphate [cytosol] + H+ [cytosol]
   Genes: PFKFB3

32. (No2)
   4.4587e-06 prot_P52789 [extracellular] + pmet_HMR_4490 [cytosol] => ADP [cytosol] + H+ [cytosol] + mannose-6-phosphate [cytosol]
   Genes: HK2

33. (No1)
   D-glucitol [cytosol] + NAD+ [cytosol] + 0.00010288 prot_Q00796 [extracellular] => fructose [cytosol] + H+ [cytosol] + NADH [cytosol]
   Genes: SORD

34. (arm)
   ATP + fructose => pmet_HMR_4319  (cytosol)
   Genes: HK1 or HK2

35. (No1)
   4.4587e-06 prot_P19367 [extracellular] + pmet_HMR_4319 [cytosol] => ADP [cytosol] + fructose-6-phosphate [cytosol] + H+ [cytosol]
   Genes: HK1

36. (No2)
   4.4587e-06 prot_P52789 [extracellular] + pmet_HMR_4319 [cytosol] => ADP [cytosol] + fructose-6-phosphate [cytosol] + H+ [cytosol]
   Genes: HK2

37. (reversible) (No1)
   fructose [cytosol] + H+ [cytosol] + NADH [cytosol] + 1.4111e-05 prot_Q00796 [extracellular] => D-glucitol [cytosol] + NAD+ [cytosol]
   Genes: SORD

38. (arm)
   D-glucitol + NADP+ => pmet_HMR_4316  (cytosol)
   Genes: AKR1B1 or AKR1B10

39. (No1)
   1.9425e-06 prot_P15121 [extracellular] + pmet_HMR_4316 [cytosol] => glucose [cytosol] + H+ [cytosol] + NADPH [cytosol]
   Genes: AKR1B1

40. (reversible) (arm)
   glucose + H+ + NADPH => pmet_HMR_4316_REV  (cytosol)
   Genes: AKR1B1 or AKR1B10

41. (reversible) (No1)
   1.9425e-06 prot_P15121 [extracellular] + pmet_HMR_4316_REV [cytosol] => D-glucitol [cytosol] + NADP+ [cytosol]
   Genes: AKR1B1

42. (reversible) (No2)
   1.5518e-06 prot_O60218 [extracellular] + pmet_HMR_4316_REV [cytosol] => D-glucitol [cytosol] + NADP+ [cytosol]
   Genes: AKR1B10

43. (No2)
   1.1067e-06 prot_O60218 [extracellular] + pmet_HMR_4316 [cytosol] => glucose [cytosol] + H+ [cytosol] + NADPH [cytosol]
   Genes: AKR1B10

Genes: PFKFB4, PFKFB2, PFKFB3, SORD, AKR1B1, AKR1B10, HK1, HK2, MPI, POLR3H, PMM1, ENSG00000140650, GMPPA, RNF123, GMPPB, GMDS, GFUS, FPGT, FCSK, TIGAR

Subsystem: Fructose and mannose metabolism